Path2Models BMID000000141532: Butanoate metabolism
Organism: Coxiella burnetii (strain Dugway 5J108-111)
19 reactions and 24 genes.
The model assigns no subsystems; reactions are grouped by the KEGG pathway of their KEGG reaction, so a group may be only a fragment of its pathway. Arrows are two-way because the pipeline did not curate directions.

- H(+) + crotonoyl-CoA(4-) + FADH2 <-> H(+) + butanoyl-CoA + FAD in the intracellular. Butanoyl-CoA:oxygen 2-oxidoreductase (EC 1.3.3.6, 1.3.8.1, 1.3.8.7, 1.3.99.-, 1.3.99.2, 1.3.99.3), encoded by CBUD_1490.
- H(+) + NADH(2-) + crotonoyl-CoA(4-) <-> butanoyl-CoA + NAD(+) in the intracellular. Butanoyl-CoA:(acceptor) 2,3-oxidoreductase (EC 1.3.1.44, 1.3.8.1, 1.3.99.2), encoded by CBUD_1490.
- acetyl-CoA(4-) + butyrate <-> butanoyl-CoA + acetate in the intracellular. Butanoyl-CoA:acetate CoA-transferase (EC 2.8.3.8), no gene assigned.
- H(+) + butanoyl-CoA + NADPH <-> butanal + CoA + NADP(+) in the intracellular. butanal:NADP+ oxidoreductase (CoA-acylating) (EC 1.2.1.10, 1.2.1.57), no gene assigned.
- H(+) + butanal + NADPH <-> butan-1-ol + NADP(+) in the intracellular. R03545 (EC 1.1.1.-), no gene assigned.
- 2 H(+) + succinate(2-) + NADPH <-> 4-oxobutanoate + H2O + NADP(+) in the intracellular. Succinate-semialdehyde:NADP+ oxidoreductase (EC 1.2.1.16, 1.2.1.79), encoded by CBUD_1292 or MetaCyc_GJTP_1374_MONOMER.
- H(+) + acetoacetyl-CoA(4-) + NADPH <-> (S)-3-hydroxybutanoyl-CoA(4-) + NADP(+) in the intracellular. (S)-3-Hydroxybutanoyl-CoA:NADP+ oxidoreductase (EC 1.1.1.157, 1.1.1.35), encoded by CBUD_1487.
- H(+) + NADH(2-) + acetoacetyl-CoA(4-) <-> (S)-3-hydroxybutanoyl-CoA(4-) + NAD(+) in the intracellular. (S)-3-Hydroxybutanoyl-CoA:NAD+ oxidoreductase (EC 1.1.1.157, 1.1.1.211, 1.1.1.35), encoded by CBUD_1487.
- H2O + crotonoyl-CoA(4-) <-> (S)-3-hydroxybutanoyl-CoA(4-) in the intracellular. (S)-3-Hydroxybutanoyl-CoA hydro-lyase (EC 4.2.1.-, 4.2.1.116, 4.2.1.17, 4.2.1.55), encoded by CBUD_1487.
- (R)-3-hydroxybutanoyl-CoA(4-) <-> (S)-3-hydroxybutanoyl-CoA(4-) in the intracellular. (S)-3-Hydroxybutanoyl-CoA 3-epimerase (EC 5.1.2.3), encoded by CBUD_1487.
- 2 H(+) + NADH(2-) + succinate(2-) <-> 4-oxobutanoate + H2O + NAD(+) in the intracellular. Succinate-semialdehyde:NAD+ oxidoreductase (EC 1.2.1.16, 1.2.1.24), encoded by CBUD_1292.
- 4-oxobutanoate + L-glutamate <-> 4-aminobutanoate + 2-oxoglutarate in the intracellular. 4-aminobutanoate:2-oxoglutarate aminotransferase (EC 2.6.1.19), encoded by MetaCyc_GJTP_1101_MONOMER.
- CoA + acetoacetyl-CoA(4-) <-> 2 acetyl-CoA(4-) in the intracellular. Acetyl-CoA:acetyl-CoA C-acetyltransferase (EC 2.3.1.16, 2.3.1.9), encoded by CBUD_1073 or CBUD_1488.
- acetoacetate + acetyl-CoA(4-) <-> (3S)-3-hydroxy-3-methylglutaryl-CoA(5-) in the intracellular. (S)-3-hydroxy-3-methylglutaryl-CoA acetoacetate-lyase (acetyl-CoA-forming) (EC 4.1.3.4), encoded by CBUD_1542 or MetaCyc_GJTP_1627_MONOMER.
- CoA + pyruvate <-> acetyl-CoA(4-) + formate in the intracellular. Acetyl-CoA:formate C-acetyltransferase (EC 1.97.1.4, 2.3.1.54), encoded by CBUD_0649 or CBUD_0650 or CBUD_0651 or CBUD_0700 or CBUD_0706 or CBUD_0707 or CBUD_1612 or CBUD_1613 or CBUD_1614.
- H(+) + CO(2) + reduced ferredoxin + acetyl-CoA(4-) <-> CoA + oxidized ferredoxin + pyruvate in the intracellular. pyruvate:ferredoxin 2-oxidoreductase (CoA-acetylating) (EC 1.2.7.-, 1.2.7.1), encoded by CBUD_0649 or CBUD_0650 or CBUD_0651 or CBUD_0700 or CBUD_0706 or CBUD_0707 or CBUD_1612 or CBUD_1613 or CBUD_1614.
- diphosphate(3-) + acetoacetyl-CoA(4-) + AMP <-> CoA + acetoacetate + ATP in the intracellular. Acetoacetate:CoA ligase (AMP-forming) (EC 6.2.1.16), encoded by CBUD_0779.
- succinate(2-) + Ubiquinone <-> Ubiquinol + fumarate(2-) in the intracellular. Succinate:ubiquinone oxidoreductase (EC 1.3.5.1), encoded by CBUD_0590 or CBUD_0591 or CBUD_0592 or CBUD_0593.
- H2O + crotonoyl-CoA(4-) <-> (R)-3-hydroxybutanoyl-CoA(4-) in the intracellular. (3R)-3-Hydroxybutanoyl-CoA hydro-lyase (EC 1.1.1.36, 4.2.1.55), encoded by MetaCyc_GJTP_1135_MONOMER.